A KEGG organism pathway
Organism: Serratia marcescens subsp. marcescens Db11 (Prokaryotes > Bacteria > Enterobacteria > Serratia)
Projected from a reference pathway through KEGG orthologs, so not all of it need apply to this organism.

Reaction sequence 1
(1) D-Galactose <=> alpha-D-Galactose (R10619, EC 5.1.3.3). Catalysed by aldose 1-epimerase: galM (SMDB11_0537).
(2) alpha-D-Galactose => alpha-D-Galactose 1-phosphate. ATP + alpha-D-Galactose <=> ADP + alpha-D-Galactose 1-phosphate (R01092, EC 2.7.1.6). Catalysed by galactokinase: galK (SMDB11_0538).
(3) alpha-D-Galactose 1-phosphate + UDP-glucose <=> UDP-alpha-D-galactose + D-Glucose 1-phosphate. UDP-glucose + alpha-D-Galactose 1-phosphate <=> D-Glucose 1-phosphate + UDP-alpha-D-galactose (R00955, EC 2.7.7.12). Catalysed by UDPglucose--hexose-1-phosphate uridylyltransferase: galT (SMDB11_0539).
(4) UDP-alpha-D-galactose <=> UDP-glucose. UDP-glucose <=> UDP-alpha-D-galactose (R00291, EC 5.1.3.2). Catalysed by UDP-glucose 4-epimerase: galE (SMDB11_0870).

Further reactions
- D-Tagatose 6-phosphate <=> D-Tagatose 1,6-bisphosphate. D-Tagatose 6-phosphate + ATP <=> D-Tagatose 1,6-bisphosphate + ADP (R03236, EC 2.7.1.11). Catalysed by 6-phosphofructokinase 1: pfkA (SMDB11_4031).
- D-Tagatose 1,6-bisphosphate <=> Glycerone phosphate + D-Glyceraldehyde 3-phosphate (R01069, EC 4.1.2.40). Catalysed by tagatose 1,6-diphosphate aldolase GatY/KbaY: SMDB11_1825; D-tagatose-1,6-bisphosphate aldolase subunit GatZ/KbaZ: agaZ (SMDB11_3241).
- D-Tagatose 6-phosphate <=> D-Tagatose 1,6-bisphosphate. CTP + D-Tagatose 6-phosphate <=> CDP + D-Tagatose 1,6-bisphosphate (R03237, EC 2.7.1.11). Catalysed by 6-phosphofructokinase 1: pfkA.
- D-Tagatose 6-phosphate <=> D-Tagatose 1,6-bisphosphate. UTP + D-Tagatose 6-phosphate <=> UDP + D-Tagatose 1,6-bisphosphate (R03238, EC 2.7.1.11). Catalysed by 6-phosphofructokinase 1: pfkA.
- D-Tagatose 6-phosphate <=> D-Tagatose 1,6-bisphosphate. ITP + D-Tagatose 6-phosphate <=> IDP + D-Tagatose 1,6-bisphosphate (R03239, EC 2.7.1.11). Catalysed by 6-phosphofructokinase 1: pfkA.
- Lactose => alpha-D-Glucose + D-Galactose. Lactose + H2O <=> alpha-D-Glucose + D-Galactose (R01678, EC 3.2.1.23). Catalysed by beta-galactosidase: lacZ (SMDB11_2462).
- alpha-D-Glucose <=> alpha-D-Glucose 6-phosphate. ATP + alpha-D-Glucose <=> ADP + alpha-D-Glucose 6-phosphate (R01786, EC 2.7.1.2). Catalysed by glucokinase: glk (SMDB11_2810).
- Galactan => D-Galactose. Galactan + H2O <=> D-Galactose + Galactan (R01105, EC 3.2.1.23). Catalysed by beta-galactosidase: lacZ.
- Sucrose => D-Glucose + D-Fructose. Sucrose + H2O <=> D-Fructose + D-Glucose (R00801, EC 3.2.1.20, 3.2.1.26). Catalysed by alpha-glucosidase: malZ (SMDB11_0308), SMDB11_2993; beta-fructofuranosidase: cscA (SMDB11_1358), scrB (SMDB11_3477).
- Raffinose => Melibiose. Raffinose + H2O <=> Melibiose + D-Fructose (R02410, EC 3.2.1.26). Catalysed by beta-fructofuranosidase: cscA, scrB.
- Stachyose => D-Gal alpha 1->6D-Gal alpha 1->6D-Glucose. Stachyose + H2O <=> D-Gal alpha 1->6D-Gal alpha 1->6D-Glucose + D-Fructose (R03635, EC 3.2.1.26). Catalysed by beta-fructofuranosidase: cscA, scrB.
- D-Glucose 1-phosphate <=> UDP-glucose. UTP + D-Glucose 1-phosphate <=> Diphosphate + UDP-glucose (R00289, EC 2.7.7.9). Catalysed by UTP--glucose-1-phosphate uridylyltransferase: SMDB11_0848, SMDB11_0849, galU (SMDB11_1978).
- D-Glucose 1-phosphate <=> alpha-D-Glucose 6-phosphate (R00959, EC 5.4.2.2). Catalysed by phosphoglucomutase: pgm (SMDB11_0484).
- N-Acetyl-D-galactosamine => N-Acetyl-D-galactosamine 6-phosphate. N-Acetyl-D-galactosamine + Protein N(pi)-phospho-L-histidine <=> N-Acetyl-D-galactosamine 6-phosphate + Protein histidine (R08366, EC 2.7.1.-). Catalysed by N-acetylgalactosamine PTS system EIIA component: agaF (SMDB11_3237); N-acetylgalactosamine PTS system EIIB component: agaV (SMDB11_3240); N-acetylgalactosamine PTS system EIIC component: agaW (SMDB11_3239); N-acetylgalactosamine PTS system EIID component: agaE (SMDB11_3238).
- D-Galactosamine 6-phosphate => D-Tagatose 6-phosphate. D-Galactosamine 6-phosphate + H2O <=> D-Tagatose 6-phosphate + Ammonia (R08365, EC 3.5.99.-). Catalysed by D-galactosamine 6-phosphate deaminase/isomerase: SMDB11_1824.
- D-Galactosamine => D-Galactosamine 6-phosphate. D-Galactosamine + Protein N(pi)-phospho-L-histidine <=> D-Galactosamine 6-phosphate + Protein histidine (R08367, EC 2.7.1.-). Catalysed by N-acetylgalactosamine PTS system EIIA component: agaF.

Compounds on the reference map, across all species
UDP-glucose; D-Glucose; UDP-alpha-D-galactose; D-Fructose 6-phosphate; Sucrose; D-Fructose; D-Glucose 1-phosphate; Glycerone phosphate; Glycerol; D-Glyceraldehyde 3-phosphate; D-Galactose; myo-Inositol; D-Mannose; Lactose; alpha-D-Glucose; alpha-D-Galactose 1-phosphate; Raffinose; D-Glyceraldehyde; alpha-D-Glucose 6-phosphate; D-Sorbitol; D-Tagatose; D-Galactonate; alpha-D-Galactose; D-Tagatose 6-phosphate; D-Galactose 6-phosphate; N-Acetyl-D-galactosamine; 2-Dehydro-3-deoxy-D-galactonate; alpha-D-Galactosyl-(1->3)-1D-myo-inositol; 2-Dehydro-3-deoxy-6-phospho-D-galactonate; Stachyose; Galactitol; D-Galactosamine; D-Galactono-1,5-lactone; D-Galactono-1,4-lactone; UDP-alpha-D-galactofuranose; D-Tagatose 1,6-bisphosphate; Lactose 6'-phosphate; Melibiitol; Epimelibiose; 3-beta-D-Galactosyl-sn-glycerol; Melibiose; D-Gal alpha 1->6D-Gal alpha 1->6D-Glucose; Galactan; Galactitol 1-phosphate; N-Acetyl-D-galactosamine 6-phosphate; D-Galactosamine 6-phosphate

The pathway described above: Galactose metabolism - Serratia marcescens subsp. marcescens Db11
KEGG pathway smac00052
Class: Metabolism > Carbohydrate metabolism

Modules complete in this genome
- Galactose degradation, Leloir pathway, galactose => alpha-D-glucose-1P (M00632)
- UDP-Gal biosynthesis, Gal => UDP-Gal (M00554)

Related pathways
- Glycolysis / Gluconeogenesis; Pentose phosphate pathway; Pentose and glucuronate interconversions; Fructose and mannose metabolism; Amino sugar and nucleotide sugar metabolism
